# Sphingolipid metabolism - Vibrio sp. dhg
KEGG pathway vid00600
Organism: Vibrio sp. dhg (Prokaryotes > Bacteria > other Gammaproteobacteria > Vibrio)
Genes are placed on KEGG's reference pathway by orthology. The organism may not use every step.
Only part of this genome's gene assignments is listed here.
Class: Metabolism > Lipid metabolism

Reactions:
- Digalactosylceramide => Galactosylceramide. Digalactosylceramide + H2O <=> Galactosylceramide + D-Galactose (R04019, EC 3.2.1.22). Catalysed by alpha-galactosidase: DBX26_05650, DBX26_22825.
- Sulfatide => Galactosylceramide. Sulfatide + H2O <=> Galactosylceramide + Sulfate (R04856, EC 3.1.6.1). Catalysed by arylsulfatase: DBX26_17405, DBX26_21220.
- Lactosylceramide => Glucosylceramide. Lactosylceramide + H2O <=> Glucosylceramide + D-Galactose (R03355, EC 3.2.1.23). Catalysed by beta-galactosidase: DBX26_21420, lacZ (DBX26_22810).
- Gangliotriaosylceramide-II3 sulfate => Lactosylceramide sulfate. Gangliotriaosylceramide-II3 sulfate + H2O <=> Lactosylceramide sulfate + N-Acetyl-D-galactosamine (R12963, EC 3.2.1.52). Catalysed by hexosaminidase: DBX26_08440, DBX26_12130.
- Globoside => alpha-D-Galactosyl-(1->4)-beta-D-galactosyl-(1->4)-beta-D-glucosyl-(1<->1)-ceramide. alpha-D-Galactosyl-(1->4)-beta-D-galactosyl-(1->4)-beta-D-glucosyl-(1<->1)-ceramide + N-Acetyl-D-galactosamine <=> Globoside + H2O (R04184, EC 3.2.1.52). Catalysed by hexosaminidase: DBX26_08440, DBX26_12130.
- alpha-D-Galactosyl-(1->4)-beta-D-galactosyl-(1->4)-beta-D-glucosyl-(1<->1)-ceramide => Lactosylceramide. alpha-D-Galactosyl-(1->4)-beta-D-galactosyl-(1->4)-beta-D-glucosyl-(1<->1)-ceramide + H2O <=> D-Galactose + Lactosylceramide (R03618, EC 3.2.1.22). Catalysed by alpha-galactosidase: DBX26_05650, DBX26_22825.
- N-Acetyl-D-galactosaminyl-(N-acetylneuraminyl)-D-galactosyl-D-glucosylceramide => GM3. N-Acetyl-D-galactosaminyl-(N-acetylneuraminyl)-D-galactosyl-D-glucosylceramide + H2O <=> GM3 + N-Acetyl-D-galactosamine (R04586, EC 3.2.1.52). Catalysed by hexosaminidase: DBX26_08440, DBX26_12130.
- GA2 => Lactosylceramide. GA2 + H2O <=> Lactosylceramide + N-Acetyl-D-galactosamine (R03492, EC 3.2.1.52). Catalysed by hexosaminidase: DBX26_08440, DBX26_12130.
